One subsystem of Aliivibrio_sp_A21_bc65_testmultiplegenomes (TheMEMOLab/SalmonMicrobialGenomeAtlas_SMGA), a genome-scale metabolic model of an organism or community that the file does not name: 76 reactions and 64 genes.
The model file names no subsystems; reactions are grouped by the subsystem or pathway that their identifiers have in BiGG, VMH, KEGG or MetaCyc, so a group may be only a fragment of its pathway.

reaction | equation | compartment | EC | gene rule | PMID
ATP diphosphohydrolase diphosphate forming | ATP + H2O -> 2 H+ + Diphosphate + AMP | cytosol | 3.6.1.8 | Aliivibrio_sp._A21_bc65__testmultiplegenomes.RAST.CDS.2735 | -
ATP diphosphate lyase cyclizing 3 5 cyclic AMP forming | ATP -> H+ + Diphosphate + CAMP | cytosol | 4.6.1.1 | Aliivibrio_sp._A21_bc65__testmultiplegenomes.RAST.CDS.2183 | -
adenosine 3 5 phosphate 5 nucleotidohydrolase | H2O + CAMP <-> H+ + AMP | cytosol | 3.1.4.17, 3.1.4.53 | Aliivibrio_sp._A21_bc65__testmultiplegenomes.RAST.CDS.823 or Aliivibrio_sp._A21_bc65__testmultiplegenomes.RAST.CDS.2579 | -
P1 P4 bis5 adenosyl tetraphosphate nucleotidebisphosphohydrolase | H2O + P1,P4-Bis(5'-adenosyl) tetraphosphate -> 2 ADP | cytosol | 3.6.1.41 | Aliivibrio_sp._A21_bc65__testmultiplegenomes.RAST.CDS.1913 | -
ATP AMP phosphotransferase | ATP + H+ + AMP <-> 2 ADP | cytosol | 2.7.4.3 | Aliivibrio_sp._A21_bc65__testmultiplegenomes.RAST.CDS.1361 | -
Urea amidohydrolase | H2O + 2 H+ + Urea -> CO2 + 2 Ammonium | cytosol | 3.5.1.5 | (Aliivibrio_sp._A21_bc65__testmultiplegenomes.RAST.CDS.1495 and Aliivibrio_sp._A21_bc65__testmultiplegenomes.RAST.CDS.1496 and Aliivibrio_sp._A21_bc65__testmultiplegenomes.RAST.CDS.1497 and Aliivibrio_sp._A21_bc65__testmultiplegenomes.RAST.CDS.1491) or (Aliivibrio_sp._A21_bc65__testmultiplegenomes.RAST.CDS.1494 and Aliivibrio_sp._A21_bc65__testmultiplegenomes.RAST.CDS.1492 and Aliivibrio_sp._A21_bc65__testmultiplegenomes.RAST.CDS.1493) | -
Adenosine 5 monophosphate phosphohydrolase | H2O + AMP -> Phosphate + Adenosine | cytosol | 3.1.3.5 | Aliivibrio_sp._A21_bc65__testmultiplegenomes.RAST.CDS.2742 or (Aliivibrio_sp._A21_bc65__testmultiplegenomes.RAST.CDS.1375 or Aliivibrio_sp._A21_bc65__testmultiplegenomes.RAST.CDS.2957 or Aliivibrio_sp._A21_bc65__testmultiplegenomes.RAST.CDS.552) | -
Adenosine aminohydrolase | H2O + H+ + Adenosine -> Ammonium + Inosine | cytosol | 3.5.4.4 | Aliivibrio_sp._A21_bc65__testmultiplegenomes.RAST.CDS.2156 | -
ATP inosine 5 phosphotransferase | ATP + Inosine -> H+ + ADP + IMP | cytosol | 2.7.1.73 | Aliivibrio_sp._A21_bc65__testmultiplegenomes.RAST.CDS.1236 or Aliivibrio_sp._A21_bc65__testmultiplegenomes.RAST.CDS.3340 | -
Inosine 5 monophosphate phosphohydrolase | H2O + IMP -> Phosphate + Inosine | cytosol | 3.1.3.5, 3.1.3.99 | Aliivibrio_sp._A21_bc65__testmultiplegenomes.RAST.CDS.2742 or (Aliivibrio_sp._A21_bc65__testmultiplegenomes.RAST.CDS.1375 or Aliivibrio_sp._A21_bc65__testmultiplegenomes.RAST.CDS.552 or Aliivibrio_sp._A21_bc65__testmultiplegenomes.RAST.CDS.2957) or (Aliivibrio_sp._A21_bc65__testmultiplegenomes.RAST.CDS.2742 or Aliivibrio_sp._A21_bc65__testmultiplegenomes.RAST.CDS.2197) | -
inosine phosphate alpha D ribosyltransferase | Phosphate + Inosine <-> Alpha-D-Ribose 1-phosphate + Hypoxanthine | cytosol | 2.4.2.1, 2.4.2.15 | Aliivibrio_sp._A21_bc65__testmultiplegenomes.RAST.CDS.1648 or Aliivibrio_sp._A21_bc65__testmultiplegenomes.RAST.CDS.2963 | -
IMP diphosphate phospho D ribosyltransferase | 5-Phospho-alpha-D-ribose 1-diphosphate + Hypoxanthine -> H+ + Diphosphate + IMP | cytosol | 2.4.2.8 | Aliivibrio_sp._A21_bc65__testmultiplegenomes.RAST.CDS.2631 | -
IMP 1 2 hydrolase decyclizing | H2O + IMP <-> 5-Formamido-1-(5-phospho-D-ribosyl)imidazole-4-carboxamide | cytosol | 2.1.2.3, 3.5.4.10 | Aliivibrio_sp._A21_bc65__testmultiplegenomes.RAST.CDS.2424 | -
10 Formyltetrahydrofolate 5 phosphoribosyl 5 amino 4 imidazolecarboxamide formyltransferase | 10-Formyltetrahydrofolate + 5-Amino-1-(5-Phospho-D-ribosyl)imidazole-4-carboxamide <-> 5,6,7,8-Tetrahydrofolate + 5-Formamido-1-(5-phospho-D-ribosyl)imidazole-4-carboxamide | cytosol | 2.1.2.3 | Aliivibrio_sp._A21_bc65__testmultiplegenomes.RAST.CDS.2424 | -
10 Formyltetrahydrofolate 5 phosphoribosylglycinamide formyltransferase | 10-Formyltetrahydrofolate + N1-(5-Phospho-D-ribosyl)glycinamide <-> H+ + 5,6,7,8-Tetrahydrofolate + N2-Formyl-N1-(5-phospho-D-ribosyl)glycinamide | cytosol | 2.1.2.2 | Aliivibrio_sp._A21_bc65__testmultiplegenomes.RAST.CDS.1 | -
5 Phosphoribosylformylglycinamide L glutamine amido ligase ADP forming | ATP + H2O + L-Glutamine + N2-Formyl-N1-(5-phospho-D-ribosyl)glycinamide -> H+ + ADP + Phosphate + L-Glutamate + 2-(Formamido)-N1-(5-phospho-D-ribosyl)acetamidine | cytosol | 6.3.5.3 | Aliivibrio_sp._A21_bc65__testmultiplegenomes.RAST.CDS.1515 and Aliivibrio_sp._A21_bc65__testmultiplegenomes.RAST.CDS.1515 | -
2 Formamido N1 5 phosphoribosylacetamidine cyclo ligase ADP forming | ATP + 2-(Formamido)-N1-(5-phospho-D-ribosyl)acetamidine -> H+ + ADP + Phosphate + 5-amino-1-(5-phospho-D-ribosyl)imidazole | cytosol | 6.3.3.1 | Aliivibrio_sp._A21_bc65__testmultiplegenomes.RAST.CDS.2 | -
5 amino 1 5 phospho D ribosylimidazole carbon dioxide ligase ADP forming | ATP + Bicarbonate + 5-amino-1-(5-phospho-D-ribosyl)imidazole -> H+ + ADP + Phosphate + 5-phosphoribosyl-5-carboxyaminoimidazole | cytosol | 6.3.4.18 | Aliivibrio_sp._A21_bc65__testmultiplegenomes.RAST.CDS.2291 or Aliivibrio_sp._A21_bc65__testmultiplegenomes.RAST.CDS.2290 | -
5 carboxyamino 1 5 phospho D ribosylimidazole carboxymutase | 5-phosphoribosyl-5-carboxyaminoimidazole <-> 5-amino-1-(5-phospho-D-ribosyl)imidazole-4-carboxylate | cytosol | 5.4.99.18 | Aliivibrio_sp._A21_bc65__testmultiplegenomes.RAST.CDS.2292 | -
1 5 Phosphoribosyl 5 amino 4 carboxyimidazole L aspartate ligase ADP forming | ATP + L-Aspartate + 5-amino-1-(5-phospho-D-ribosyl)imidazole-4-carboxylate -> H+ + ADP + Phosphate + (S)-2-[5-Amino-1-(5-phospho-D-ribosyl)imidazole-4-carboxamido]succinate | cytosol | 6.3.2.6 | Aliivibrio_sp._A21_bc65__testmultiplegenomes.RAST.CDS.563 | -
1 5 Phosphoribosyl 5 amino 4 N succinocarboxamide imidazole AMP lyase | (S)-2-[5-Amino-1-(5-phospho-D-ribosyl)imidazole-4-carboxamido]succinate <-> H+ + Fumarate + 5-Amino-1-(5-Phospho-D-ribosyl)imidazole-4-carboxamide | cytosol | 4.3.2.2 | Aliivibrio_sp._A21_bc65__testmultiplegenomes.RAST.CDS.204 | -
1 5 Phosphoribosyl 5 amino 4 imidazolecarboxamide pyrophosphate phosphoribosyltransferase | H+ + Diphosphate + 5-Amino-1-(5-Phospho-D-ribosyl)imidazole-4-carboxamide <-> 5-Phospho-alpha-D-ribose 1-diphosphate + 5a4icamide | cytosol | 2.4.2.7 | Aliivibrio_sp._A21_bc65__testmultiplegenomes.RAST.CDS.315 | -
AMP diphosphate phospho D ribosyltransferase | 5-Phospho-alpha-D-ribose 1-diphosphate + Adenine -> H+ + Diphosphate + AMP | cytosol | 2.4.2.7, 2.4.2.8 | Aliivibrio_sp._A21_bc65__testmultiplegenomes.RAST.CDS.315 | -
5 phosphoribosylamine diphosphate phospho alpha D ribosyltransferase glutamate amidating | H2O + L-Glutamine + 5-Phospho-alpha-D-ribose 1-diphosphate -> H+ + Diphosphate + L-Glutamate + 5-Phospho-beta-D-ribosylamine | cytosol | 2.4.2.14 | Aliivibrio_sp._A21_bc65__testmultiplegenomes.RAST.CDS.311 | -
5 Phospho D ribosylamine glycine ligase ADP forming | ATP + Glycine + 5-Phospho-beta-D-ribosylamine -> H+ + ADP + Phosphate + N1-(5-Phospho-D-ribosyl)glycinamide | cytosol | 6.3.4.13 | Aliivibrio_sp._A21_bc65__testmultiplegenomes.RAST.CDS.2423 | -
GMP diphosphate 5 phospho alpha D ribosyltransferase | 5-Phospho-alpha-D-ribose 1-diphosphate + Guanine -> H+ + Diphosphate + GMP | cytosol | 2.4.2.22, 2.4.2.7, 2.4.2.8 | Aliivibrio_sp._A21_bc65__testmultiplegenomes.RAST.CDS.2631 or Aliivibrio_sp._A21_bc65__testmultiplegenomes.RAST.CDS.1415 | -
ATP GMP phosphotransferase | ATP + H+ + GMP <-> ADP + GDP | cytosol | 2.7.4.8 | Aliivibrio_sp._A21_bc65__testmultiplegenomes.RAST.CDS.2142 | -
inosine 5 phosphate NADP plus oxidoreductase aminating | 2 H+ + NADPH + GMP -> Ammonium + NADP+ + IMP | cytosol | 1.6.6.8, 1.7.1.7 | Aliivibrio_sp._A21_bc65__testmultiplegenomes.RAST.CDS.3339 | -
IMP NAD plus oxidoreductase | H2O + NAD+ + IMP <-> H+ + NADH + Xanthosine 5'-phosphate | cytosol | 1.1.1.205 | Aliivibrio_sp._A21_bc65__testmultiplegenomes.RAST.CDS.1532 | -
Xanthosine 5 phosphate L glutamine amido ligase AMP forming | ATP + H2O + L-Glutamine + Xanthosine 5'-phosphate -> 3 H+ + Diphosphate + AMP + L-Glutamate + GMP | cytosol | 6.3.5.2 | Aliivibrio_sp._A21_bc65__testmultiplegenomes.RAST.CDS.1531 or Aliivibrio_sp._A21_bc65__testmultiplegenomes.RAST.CDS.1531 | -
Guanosine 5 monophosphate phosphohydrolase | H2O + GMP -> Phosphate + Guanosine | cytosol | 3.1.3.5 | Aliivibrio_sp._A21_bc65__testmultiplegenomes.RAST.CDS.2742 or (Aliivibrio_sp._A21_bc65__testmultiplegenomes.RAST.CDS.552 or Aliivibrio_sp._A21_bc65__testmultiplegenomes.RAST.CDS.2957 or Aliivibrio_sp._A21_bc65__testmultiplegenomes.RAST.CDS.1375) or (Aliivibrio_sp._A21_bc65__testmultiplegenomes.RAST.CDS.2742 or Aliivibrio_sp._A21_bc65__testmultiplegenomes.RAST.CDS.2197) | -
ATP guanosine 5 phosphotransferase | ATP + Guanosine -> H+ + ADP + GMP | cytosol | 2.7.1.73 | Aliivibrio_sp._A21_bc65__testmultiplegenomes.RAST.CDS.3340 or Aliivibrio_sp._A21_bc65__testmultiplegenomes.RAST.CDS.1236 | -
guanosine phosphate alpha D ribosyltransferase | Phosphate + Guanosine <-> Alpha-D-Ribose 1-phosphate + Guanine | cytosol | 2.4.2.1, 2.4.2.15 | Aliivibrio_sp._A21_bc65__testmultiplegenomes.RAST.CDS.2963 or Aliivibrio_sp._A21_bc65__testmultiplegenomes.RAST.CDS.1648 | -
Deoxyguanosine orthophosphate ribosyltransferase | Phosphate + Deoxyguanosine <-> Guanine + 2-Deoxy-D-ribose 1-phosphate | cytosol | 2.4.2.1, 2.4.2.4 | Aliivibrio_sp._A21_bc65__testmultiplegenomes.RAST.CDS.2963 or Aliivibrio_sp._A21_bc65__testmultiplegenomes.RAST.CDS.1648 | -
Deoxyadenosine orthophosphate ribosyltransferase | Phosphate + Deoxyadenosine <-> Adenine + 2-Deoxy-D-ribose 1-phosphate | cytosol | 2.4.2.1 | Aliivibrio_sp._A21_bc65__testmultiplegenomes.RAST.CDS.2963 or Aliivibrio_sp._A21_bc65__testmultiplegenomes.RAST.CDS.1648 | -
Deoxyinosine orthophosphate ribosyltransferase | Phosphate + Deoxyinosine <-> Hypoxanthine + 2-Deoxy-D-ribose 1-phosphate | cytosol | 2.4.2.1, 2.4.2.4 | Aliivibrio_sp._A21_bc65__testmultiplegenomes.RAST.CDS.1648 or Aliivibrio_sp._A21_bc65__testmultiplegenomes.RAST.CDS.2963 | -
Adenosine phosphate alpha D ribosyltransferase | Phosphate + Adenosine <-> Adenine + Alpha-D-Ribose 1-phosphate | cytosol | 2.4.2.1 | Aliivibrio_sp._A21_bc65__testmultiplegenomes.RAST.CDS.1648 or Aliivibrio_sp._A21_bc65__testmultiplegenomes.RAST.CDS.2963 | -
Xanthosine orthophosphate ribosyltransferase | Phosphate + Xanthosine <-> Alpha-D-Ribose 1-phosphate + Xanthine | cytosol | 2.4.2.-, 2.4.2.1 | Aliivibrio_sp._A21_bc65__testmultiplegenomes.RAST.CDS.2963 or Aliivibrio_sp._A21_bc65__testmultiplegenomes.RAST.CDS.1648 | -
XMP pyrophosphate phosphoribosyltransferase | 5-Phospho-alpha-D-ribose 1-diphosphate + Xanthine -> H+ + Diphosphate + Xanthosine 5'-phosphate | cytosol | 2.4.2.22, 2.4.2.8 | Aliivibrio_sp._A21_bc65__testmultiplegenomes.RAST.CDS.1415 | -
Xanthosine 5 phosphate phosphohydrolase | H2O + Xanthosine 5'-phosphate -> Phosphate + Xanthosine | cytosol | 3.1.3.5 | Aliivibrio_sp._A21_bc65__testmultiplegenomes.RAST.CDS.2742 or (Aliivibrio_sp._A21_bc65__testmultiplegenomes.RAST.CDS.1375 or Aliivibrio_sp._A21_bc65__testmultiplegenomes.RAST.CDS.2957 or Aliivibrio_sp._A21_bc65__testmultiplegenomes.RAST.CDS.552) or (Aliivibrio_sp._A21_bc65__testmultiplegenomes.RAST.CDS.2742 or Aliivibrio_sp._A21_bc65__testmultiplegenomes.RAST.CDS.2197) | -
IMP L aspartate ligase GDP forming | GTP + L-Aspartate + IMP -> 2 H+ + Phosphate + GDP + N6-(1,2-Dicarboxyethyl)-AMP | cytosol | 6.3.4.4 | Aliivibrio_sp._A21_bc65__testmultiplegenomes.RAST.CDS.2489 or Aliivibrio_sp._A21_bc65__testmultiplegenomes.RAST.CDS.1082 | -
N6 1 2 dicarboxyethylAMP AMP lyase fumarate forming | N6-(1,2-Dicarboxyethyl)-AMP <-> AMP + Fumarate | cytosol | 4.3.2.2 | Aliivibrio_sp._A21_bc65__testmultiplegenomes.RAST.CDS.204 or Aliivibrio_sp._A21_bc65__testmultiplegenomes.RAST.CDS.204 | -
ATP GDP phosphotransferase | ATP + GDP <-> ADP + GTP | cytosol | 2.7.4.6 | Aliivibrio_sp._A21_bc65__testmultiplegenomes.RAST.CDS.1544 | -
GTP phosphohydrolase | H2O + GTP -> H+ + Phosphate + GDP | cytosol | 3.6.1.15, 3.6.1.5, 3.6.5.1 | Aliivibrio_sp._A21_bc65__testmultiplegenomes.RAST.CDS.3764 or Aliivibrio_sp._A21_bc65__testmultiplegenomes.RAST.CDS.2477 | -
GTP diphosphohydrolase diphosphate forming | H2O + GTP -> 2 H+ + Diphosphate + GMP | cytosol | 3.6.1.19, 3.6.1.8 | Aliivibrio_sp._A21_bc65__testmultiplegenomes.RAST.CDS.2735 | -
ATP GTP 3 diphosphotransferase | ATP + GTP -> 2 H+ + AMP + Guanosine 3'-diphosphate 5'-triphosphate | cytosol | 2.7.6.5 | Aliivibrio_sp._A21_bc65__testmultiplegenomes.RAST.CDS.2733 or Aliivibrio_sp._A21_bc65__testmultiplegenomes.RAST.CDS.2144 | -
guanosine 3 diphosphate 5 triphosphate 5 phosphohydrolase | H2O + Guanosine 3'-diphosphate 5'-triphosphate -> H+ + Phosphate + Guanosine 3',5'-bis(diphosphate) | cytosol | 3.6.1.11, 3.6.1.40 | Aliivibrio_sp._A21_bc65__testmultiplegenomes.RAST.CDS.2197 | -
guanosine 3 5 bisdiphosphate 3 diphosphohydrolase | H2O + Guanosine 3',5'-bis(diphosphate) -> Diphosphate + GDP | cytosol | 3.1.7.2 | Aliivibrio_sp._A21_bc65__testmultiplegenomes.RAST.CDS.2144 | -
GTP pyruvate 2 O phosphotransferase | Pyruvate + GTP -> H+ + Phosphoenolpyruvate + GDP | cytosol | 2.7.1.40 | Aliivibrio_sp._A21_bc65__testmultiplegenomes.RAST.CDS.2550 or Aliivibrio_sp._A21_bc65__testmultiplegenomes.RAST.CDS.3152 | -
dATP pyruvate 2 O phosphotransferase | Pyruvate + DATP <-> H+ + Phosphoenolpyruvate + DADP | cytosol | 2.7.1.40 | Aliivibrio_sp._A21_bc65__testmultiplegenomes.RAST.CDS.2550 or Aliivibrio_sp._A21_bc65__testmultiplegenomes.RAST.CDS.3152 | -
ATP dADP phosphotransferase | ATP + DADP <-> ADP + DATP | cytosol | 2.7.4.6 | Aliivibrio_sp._A21_bc65__testmultiplegenomes.RAST.CDS.1544 | -
ATP dAMP phosphotransferase | ATP + H+ + DAMP <-> ADP + DADP | cytosol | 2.7.4.11, 2.7.4.3 | Aliivibrio_sp._A21_bc65__testmultiplegenomes.RAST.CDS.1361 | -
dGTP pyruvate 2 O phosphotransferase | Pyruvate + DGTP <-> H+ + Phosphoenolpyruvate + DGDP | cytosol | 2.7.1.40 | Aliivibrio_sp._A21_bc65__testmultiplegenomes.RAST.CDS.2550 or Aliivibrio_sp._A21_bc65__testmultiplegenomes.RAST.CDS.3152 | -
ATP dGDP phosphotransferase | ATP + DGDP <-> ADP + DGTP | cytosol | 2.7.4.6 | Aliivibrio_sp._A21_bc65__testmultiplegenomes.RAST.CDS.1544 | -
2 Deoxyguanosine 5 triphosphate diphosphohydrolase | H2O + DGTP -> 2 H+ + Diphosphate + DGMP | cytosol | 3.6.1.-, 3.6.1.19 | Aliivibrio_sp._A21_bc65__testmultiplegenomes.RAST.CDS.2735 | -
2 Deoxyguanosine 5 monophosphate phosphohydrolase | H2O + DGMP -> Phosphate + Deoxyguanosine | cytosol | 3.1.3.5 | (Aliivibrio_sp._A21_bc65__testmultiplegenomes.RAST.CDS.2742 or Aliivibrio_sp._A21_bc65__testmultiplegenomes.RAST.CDS.2197) or Aliivibrio_sp._A21_bc65__testmultiplegenomes.RAST.CDS.2742 or (Aliivibrio_sp._A21_bc65__testmultiplegenomes.RAST.CDS.1375 or Aliivibrio_sp._A21_bc65__testmultiplegenomes.RAST.CDS.2957 or Aliivibrio_sp._A21_bc65__testmultiplegenomes.RAST.CDS.552) | -
dGTP triphosphohydrolase | H2O + DGTP <-> Inorganic triphosphate + Deoxyguanosine | cytosol | 3.1.5.1 | Aliivibrio_sp._A21_bc65__testmultiplegenomes.RAST.CDS.2772 | -
ATP dGMP phosphotransferase | ATP + H+ + DGMP <-> ADP + DGDP | cytosol | 2.7.4.12, 2.7.4.8 | Aliivibrio_sp._A21_bc65__testmultiplegenomes.RAST.CDS.2142 | -
ATP sulfate adenylyltransferase | ATP + Sulfate <-> Diphosphate + Adenosine 5'-phosphosulfate | cytosol | 2.7.7.4 | Aliivibrio_sp._A21_bc65__testmultiplegenomes.RAST.CDS.1874 or (Aliivibrio_sp._A21_bc65__testmultiplegenomes.RAST.CDS.1873 or Aliivibrio_sp._A21_bc65__testmultiplegenomes.RAST.CDS.1872) | -
ATP adenylylsulfate 3 phosphotransferase | ATP + Adenosine 5'-phosphosulfate -> H+ + ADP + 3'-Phosphoadenylyl sulfate | cytosol | 2.7.1.25 | Aliivibrio_sp._A21_bc65__testmultiplegenomes.RAST.CDS.1870 | -
ADP ribose ribophosphohydrolase | H2O + ADPribose -> 2 H+ + AMP + Alpha-D-Ribose 5-phosphate | cytosol | 3.6.1.-, 3.6.1.13, 3.6.1.21 | Aliivibrio_sp._A21_bc65__testmultiplegenomes.RAST.CDS.2577 | -
2 Deoxyadenosine 5 monophosphate phosphohydrolase | H2O + DAMP -> Phosphate + Deoxyadenosine | cytosol | 3.1.3.5 | (Aliivibrio_sp._A21_bc65__testmultiplegenomes.RAST.CDS.2957 or Aliivibrio_sp._A21_bc65__testmultiplegenomes.RAST.CDS.552 or Aliivibrio_sp._A21_bc65__testmultiplegenomes.RAST.CDS.1375) or Aliivibrio_sp._A21_bc65__testmultiplegenomes.RAST.CDS.2742 or (Aliivibrio_sp._A21_bc65__testmultiplegenomes.RAST.CDS.2742 or Aliivibrio_sp._A21_bc65__testmultiplegenomes.RAST.CDS.2197) | -
Deoxyadenosine aminohydrolase | H2O + H+ + Deoxyadenosine -> Ammonium + Deoxyinosine | cytosol | 3.5.4.4 | Aliivibrio_sp._A21_bc65__testmultiplegenomes.RAST.CDS.2156 | -
XTP pyrophosphohydrolase | H2O + XTP -> 2 H+ + Diphosphate + Xanthosine 5'-phosphate | cytosol | 3.6.1.-, 3.6.1.19, 3.6.1.66 | Aliivibrio_sp._A21_bc65__testmultiplegenomes.RAST.CDS.1747 | -
ATP dIDP phosphotransferase | ATP + DIDP; 2'-deoxyinosine-5'-diphosphate(3-) <-> ADP + DITP(4-) | cytosol | 2.7.4.6 | Aliivibrio_sp._A21_bc65__testmultiplegenomes.RAST.CDS.1544 | -
2 Deoxyinosine 5 triphosphate pyrophosphohydrolase | H2O + DITP(4-) -> 2 H+ + Diphosphate + DIMP C10H12N4O7P | cytosol | 3.6.1.-, 3.6.1.19 | Aliivibrio_sp._A21_bc65__testmultiplegenomes.RAST.CDS.1747 | -
2 3 Cyclic AMP 3 nucleotidohydrolase | H2O + 2',3'-Cyclic AMP -> H+ + 3 AMP | cytosol | 3.1.4.16 | Aliivibrio_sp._A21_bc65__testmultiplegenomes.RAST.CDS.1875 or Aliivibrio_sp._A21_bc65__testmultiplegenomes.RAST.CDS.552 | -
2 3 Cyclic GMP 3 nucleotidohydrolase | H2O + 2',3'-Cyclic GMP -> H+ + Guanosine 3 phosphate | cytosol | 3.1.4.16 | Aliivibrio_sp._A21_bc65__testmultiplegenomes.RAST.CDS.552 or Aliivibrio_sp._A21_bc65__testmultiplegenomes.RAST.CDS.1875 | -
R06605 | 5hxudidzcba -> CO2 + alltn_R | cytosol | - | unknown gene | -
2 Deoxyadenosine 5 diphosphate oxidized thioredoxin 2 oxidoreductase | ADP + Reduced thioredoxin -> H2O + DADP + Oxidized thioredoxin | cytosol | 1.17.4.1 | Aliivibrio_sp._A21_bc65__testmultiplegenomes.RAST.CDS.936 or Aliivibrio_sp._A21_bc65__testmultiplegenomes.RAST.CDS.935 | -
2 Deoxyadenosine 5 triphosphate oxydized thioredoxin 2 oxidoreductase | ATP + Reduced thioredoxin -> H2O + DATP + Oxidized thioredoxin | cytosol | 1.17.4.2 | Aliivibrio_sp._A21_bc65__testmultiplegenomes.RAST.CDS.4128 | -
2 Deoxyguanosine 5 diphosphate oxidized thioredoxin 2 oxidoreductase | GDP + Reduced thioredoxin -> H2O + DGDP + Oxidized thioredoxin | cytosol | 1.17.4.1 | (Aliivibrio_sp._A21_bc65__testmultiplegenomes.RAST.CDS.2195 or Aliivibrio_sp._A21_bc65__testmultiplegenomes.RAST.CDS.3516) or Aliivibrio_sp._A21_bc65__testmultiplegenomes.RAST.CDS.936 or Aliivibrio_sp._A21_bc65__testmultiplegenomes.RAST.CDS.935 | -
2 Deoxyguanosine 5 triphosphate oxydized thioredoxin 2 oxidoreductase | GTP + Reduced thioredoxin -> H2O + DGTP + Oxidized thioredoxin | cytosol | 1.17.4.2 | Aliivibrio_sp._A21_bc65__testmultiplegenomes.RAST.CDS.4128 | -
ITP phosphohydrolase | H2O + ITP -> H+ + Phosphate + IDP | cytosol | 3.6.1.-, 3.6.1.15, 3.6.1.5 | Aliivibrio_sp._A21_bc65__testmultiplegenomes.RAST.CDS.1609 | -
ATP IDP phosphotransferase | ATP + IDP <-> ADP + ITP | cytosol | 2.7.4.6 | Aliivibrio_sp._A21_bc65__testmultiplegenomes.RAST.CDS.1544 | -
Inosine 5 triphosphate pyrophosphohydrolase | H2O + ITP -> 2 H+ + Diphosphate + IMP | cytosol | 3.6.1.-, 3.6.1.19, 3.6.1.8 | Aliivibrio_sp._A21_bc65__testmultiplegenomes.RAST.CDS.1747 | -

Subsystem: Purine metabolism